Oxidative phosphorylation - Acetobacter pasteurianus IFO 3283-01-42C
KEGG pathway apw00190
Organism: Acetobacter pasteurianus IFO 3283-01-42C (Prokaryotes > Bacteria > Alphaproteobacteria > Acetobacter)
The steps and any description are KEGG's general ones. This genome's genes are matched to them by orthology.
Class: Metabolism > Energy metabolism

Reactions:
Succinate + Quinone => Fumarate + Hydroquinone. Quinone + Succinate <=> Hydroquinone + Fumarate (R02164, EC 1.3.5.1). Catalysed by succinate dehydrogenase flavoprotein subunit: APA42C_00330; succinate dehydrogenase iron-sulfur subunit: APA42C_00340; succinate dehydrogenase cytochrome b subunit: APA42C_00310; succinate dehydrogenase membrane anchor subunit: APA42C_00320.
Ubiquinone + NADH + H+ => Ubiquinol + NAD+. Ubiquinone + NADH + H+ + 4 H+ <=> Ubiquinol + NAD+ + 4 H+ (R11945, EC 7.1.1.2). Catalysed by NADH-quinone oxidoreductase subunit A: APA42C_16430; NADH-quinone oxidoreductase subunit B: APA42C_16420; NADH-quinone oxidoreductase subunit C: APA42C_16410; NADH-quinone oxidoreductase subunit D: APA42C_16400; NADH-quinone oxidoreductase subunit E: APA42C_16390; NADH-quinone oxidoreductase subunit F: APA42C_16380; NADH-quinone oxidoreductase subunit G: APA42C_16370; NADH-quinone oxidoreductase subunit H: APA42C_16360; NADH-quinone oxidoreductase subunit I: APA42C_16350; NADH-quinone oxidoreductase subunit J: APA42C_16340; NADH-quinone oxidoreductase subunit K: APA42C_16330; NADH-quinone oxidoreductase subunit L: APA42C_16320; NADH-quinone oxidoreductase subunit M: APA42C_07420; NADH-quinone oxidoreductase subunit N: APA42C_16310.

Other genes on the map:
APA42C_05990: NADH dehydrogenase [K03885; EC 1.6.5.9]
APA42C_20530: NADH dehydrogenase [K03885; EC 1.6.5.9]
APA42C_18610: ubiquinol-cytochrome c reductase iron-sulfur subunit [K00411; EC 7.1.1.8]
APA42C_08070: ubiquinol-cytochrome c reductase cytochrome b [K00412]
APA42C_18590: ubiquinol-cytochrome c reductase cytochrome b [K00412]
APA42C_08080: ubiquinol-cytochrome c reductase cytochrome c1 [K00413]
APA42C_18600: ubiquinol-cytochrome c reductase cytochrome c1 [K00413]
APA42C_16820: protoheme IX farnesyltransferase [K02257; EC 2.5.1.141]
APA42C_00930: cytochrome o ubiquinol oxidase subunit IV [K02300]
APA42C_16830: cytochrome c oxidase subunit 1 [K02274; EC 7.1.1.9]
APA42C_00780: cytochrome c oxidase assembly protein [K02259; EC 1.17.99.9]
APA42C_00920: cytochrome o ubiquinol oxidase subunit III [K02299]
APA42C_00910: cytochrome o ubiquinol oxidase subunit I [K02298; EC 7.1.1.3]
APA42C_00900: cytochrome o ubiquinol oxidase subunit II [K02297; EC 7.1.1.3]
APA42C_15390: cytochrome bd ubiquinol oxidase subunit I [K00425; EC 7.1.1.7]
APA42C_21500: cytochrome bd ubiquinol oxidase subunit I [K00425; EC 7.1.1.7]
APA42C_15380: cytochrome bd ubiquinol oxidase subunit II [K00426; EC 7.1.1.7]
APA42C_21490: cytochrome bd ubiquinol oxidase subunit II [K00426; EC 7.1.1.7]
APA42C_11890: cytochrome c [K08738]
APA42C_01180: ATP synthase F1 alpha subunit [K02111; EC 7.1.2.2, 7.2.2.1]
APA42C_01200: ATP synthase F1 beta subunit [K02112; EC 7.1.2.2, 7.2.2.1]
APA42C_01190: ATP synthase F1 gamma subunit [K02115]
APA42C_01170: ATP synthase F1 delta subunit [K02113]
APA42C_01210: ATP synthase F1 epsilon subunit [K02114]
APA42C_24620: ATP synthase F0 A chain [K02108]
APA42C_24590: ATP synthase F0 B' chain [K02109]
APA42C_24600: ATP synthase F0 B' chain [K02109]
APA42C_24610: ATP synthase F0 C chain [K02128]
APA42C_02100: inorganic pyrophosphatase [K01507; EC 3.6.1.1]
APA42C_08800: polyphosphate kinase [K00937; EC 2.7.4.1]
APA42C_05910: hypothetical protein [K22468; EC 2.7.4.34]

Modules complete in this genome:
NADH:quinone oxidoreductase, prokaryotes (M00144)
Succinate dehydrogenase, prokaryotes (M00149)
Cytochrome bc1 complex respiratory unit (M00151)
Cytochrome o ubiquinol oxidase (M00417)
